GCF_964062635.1_Pediococcus_ethanolidurans_CIRM-BIA2669_protein_gapfilled_noO2_appliedMedium (Shinzen31/content): Exchange and demand reactions
Organism: an organism or community that the file does not name
74 reactions.

Boundary reactions, extracellular space, both ways: Ca2+; Zn2+; Putrescine; Mg; BIOT; Heme; Calomide; Riboflavin; Mn2+; D-Alanine; fe3; Thiamin; Cl-; Ubiquinone-8; BET; K+; Cu2+; Spermidine; Enterobactin; Fe-enterochlin; H+; Sucrose; LACT; O2; L-methionine R-oxide; Sorbitol; D-Mannose; Co2+; crotonobetaine; Galactose; GLUM; ARSENOBETAINE; L-Methionine S-oxide; D-Serine; Glycine; CELB; Cd2+; XAN; L-Methionine; Xylose; N-Acetyl-D-glucosamine; D-Glucose; NH3; Allantoin; D-Methionine; Choline; Pb; Uracil; L-Glutamine; Hg2+; Gly-Cys; Na+; Carnitine; Butyro-betaine; L-Glutamate; GABA; Salicin; L-Serine; Cytosine; L-Lysine; Phosphate; D-Fructose; Dulcose; Methanol; Choline sulfate; CO2; D-Mannitol; TRHL; H2O; Maltose; Ursin.
Boundary reactions, extracellular space, leaves the system: Cobinamide; hexacosanoate.
Boundary reactions, cytosol, leaves the system: Biomass.